Lactobacillus salivarius strain KLW001 (Tjmoutinho/Lactobacillus): Pentose phosphate pathway
Organism: Ligilactobacillus salivarius
13 reactions and 19 genes.
The model file names no subsystems; reactions are grouped by the subsystem or pathway that their identifiers have in BiGG, VMH, KEGG or MetaCyc, so a group may be only a fragment of its pathway.

1. ATP:D-ribose 5-phosphotransferase, EC 2.7.1.15
   ATP + D-Ribose ⇌ ADP + H+ + ribose-5-phosphate  (cytosol)
   Genes: 1624__SBML_DOTJSBML_DOT__peg_._1024

2. ATP:D-ribose-5-phosphate diphosphotransferase, EC 2.7.6.1
   ATP + ribose-5-phosphate ⇌ AMP + H+ + PRPP  (cytosol)
   Genes: 1624__SBML_DOTJSBML_DOT__peg_._1762 or 1624__SBML_DOTJSBML_DOT__peg_._2054

3. Sedoheptulose-7-phosphate:D-glyceraldehyde-3-phosphate glycolaldehyde transferase, EC 2.2.1.1
   Glyceraldehyde3-phosphate + Sedoheptulose7-phosphate ⇌ ribose-5-phosphate + D-Xylulose5-phosphate  (cytosol)
   Genes: 1624__SBML_DOTJSBML_DOT__peg_._346 or 1624__SBML_DOTJSBML_DOT__peg_._526

4. D-Ribose 1,5-phosphomutase, EC 5.4.2.2, 5.4.2.7
   Ribose 1-phosphate ⇌ ribose-5-phosphate  (cytosol)
   Genes: 1624__SBML_DOTJSBML_DOT__peg_._2188

5. D-Ribulose-5-phosphate 3-epimerase, EC 5.1.3.1
   D-Ribulose5-phosphate ⇌ D-Xylulose5-phosphate  (cytosol)
   Genes: (1624__SBML_DOTJSBML_DOT__peg_._1156 or 1624__SBML_DOTJSBML_DOT__peg_._1583 or 1624__SBML_DOTJSBML_DOT__peg_._524) or 1624__SBML_DOTJSBML_DOT__peg_._263

6. D-Xylulose 5-phosphate D-glyceraldehyde-3-phosphate-lyase (adding phosphate; acetyl-phosphate-forming), EC 4.1.2.22, 4.1.2.9
   Phosphate + D-Xylulose5-phosphate → H2O + Glyceraldehyde3-phosphate + Acetylphosphate  (cytosol)
   Genes: 1624__SBML_DOTJSBML_DOT__peg_._1324 or 1624__SBML_DOTJSBML_DOT__peg_._1576

7. sedoheptulose-7-phosphate:D-glyceraldehyde-3-phosphate glyceronetransferase, EC 2.2.1.2
   Glyceraldehyde3-phosphate + Sedoheptulose7-phosphate ⇌ D-fructose-6-phosphate + D-Erythrose4-phosphate  (cytosol)
   Genes: 1624__SBML_DOTJSBML_DOT__peg_._525 or 1624__SBML_DOTJSBML_DOT__peg_._572

8. ATP:2-dehydro-3-deoxy-D-gluconate 6-phosphotransferase, EC 2.7.1.178, 2.7.1.45
   ATP + 2-keto-3-deoxygluconate ⇌ ADP + H+ + 2-Keto-3-deoxy-6-phosphogluconate  (cytosol)
   Genes: 1624__SBML_DOTJSBML_DOT__peg_._251

9. ATP:(R)-glycerate 2-phosphotransferase, EC 2.7.1.-, 2.7.1.165, 2.7.1.31
   ATP + Glycerate ⇌ ADP + H+ + 2-Phospho-D-glycerate  (cytosol)
   Genes: 1624__SBML_DOTJSBML_DOT__peg_._882

10. Deoxyribokinase, EC 2.7.1.15
   ADP + H+ + deoxyribose-5-phosphate ⇌ ATP + Thyminose  (cytosol)
   Genes: 1624__SBML_DOTJSBML_DOT__peg_._1024

11. beta-D-Glucose-6-phosphate:NADP+ 1-oxoreductase, EC 1.1.1.49
   NADP + beta-D-Glucose 6-phosphate ⇌ NADPH + H+ + 6-phospho-D-glucono-1-5-lactone  (cytosol)
   Genes: 1624__SBML_DOTJSBML_DOT__peg_._942

12. 6-Phospho-D-glucono-1,5-lactone lactonohydrolase, EC 3.1.1.31
   H2O + 6-phospho-D-glucono-1-5-lactone → H+ + 6-Phospho-D-gluconate  (cytosol)
   Genes: 1624__SBML_DOTJSBML_DOT__peg_._190

13. 6-Phospho-D-gluconate:NADP+ 2-oxidoreductase (decarboxylating), EC 1.1.1.351, 1.1.1.44
   NADP + 6-Phospho-D-gluconate → NADPH + CO2 + D-Ribulose5-phosphate  (cytosol)
   Genes: 1624__SBML_DOTJSBML_DOT__peg_._1497